One subsystem of Path2Models BMID000000142103, a genome-scale metabolic model of Pasteurella multocida subsp. multocida str. 3480: 1 reaction and 1 gene.
The model assigns no subsystems; reactions are grouped by the KEGG pathway of their KEGG reaction, so a group may be only a fragment of its pathway. Arrows are two-way because the pipeline did not curate directions.

1. acetaldehyde:NAD+ oxidoreductase (CoA-acetylating), EC 1.2.1.10
   H(+) + NADH(2-) + acetyl-CoA(4-) ⇌ CoA + acetaldehyde + NAD(+)  (intracellular)
   Genes: NT08PM_1773
   KEGG R00228

Subsystem: Xylene degradation